One subsystem of Path2Models BMID000000140979, a genome-scale metabolic model of Salmonella pullorum (strain RKS5078 / SGSC2294): 10 reactions and 14 genes.
The model assigns no subsystems; reactions are grouped by the KEGG pathway of their KEGG reaction, so a group may be only a fragment of its pathway. Arrows are two-way because the pipeline did not curate directions.

- H(+) + NADH(2-) + (2E)-Octadecenoyl-[acp] ⇌ Octadecanoyl-[acyl-carrier protein] + NAD(+) in the intracellular. R07765 (EC 1.3.1.93), encoded by SPUL_1509.
- H2O + (2E)-Octadecenoyl-[acp] ⇌ 3-Hydroxyoctadecanoyl-[acp] in the intracellular. R07764 (EC 4.2.1.134), encoded by SPUL_0247.
- H(+) + 3-Oxostearoyl-[acp] + NADPH ⇌ 3-Hydroxyoctadecanoyl-[acp] + NADP(+) in the intracellular. R07763 (EC 1.1.1.100), encoded by SPUL_0996.
- H(+) + 3-oxooctadecanoyl-CoA(4-) + NADPH ⇌ 3-hydroxyoctadecanoyl-CoA(4-) + NADP(+) in the intracellular. R07759 (EC 1.1.1.-, 1.1.1.211, 1.1.1.330), encoded by SPUL_0996.
- CO(2) + 3-Oxostearoyl-[acp] + holo-[acyl-carrier protein] ⇌ carboxyacetyl-[acyl-carrier protein] + palmitoyl-[acyl-carrier protein] in the intracellular. R07762 (EC 2.3.1.179, 2.3.1.199, 2.3.1.41), encoded by SPUL_0998 or SPUL_0506.
- H2O + (2E,6Z,9Z,12Z,15Z,18Z)-Tetracosahexa-2,6,9,12,15,18-enoyl-CoA ⇌ (6Z,9Z,12Z,15Z,18Z)-3-Hydroxytetracosapenta-6,9,12,15,18-enoyl-CoA in the intracellular. R07951 (EC 4.2.1.-), encoded by SPUL_0496 or SPUL_3449.
- H2O + palmitoyl-CoA ⇌ H(+) + palmitate + CoA in the intracellular. Palmitoyl-CoA hydrolase (EC 3.1.2.2, 3.1.2.22), encoded by SPUL_1549 or SPUL_2499 or SPUL_2454 or SPUL_1635 or MetaCyc_GH9O_671_MONOMER or MetaCyc_GH9O_1506_MONOMER or MetaCyc_GH9O_2778_MONOMER.
- H2O + stearoyl-CoA(4-) ⇌ H(+) + CoA + stearate in the intracellular. Stearoyl-CoA hydrolase (EC 3.1.2.2, 3.1.2.20), encoded by SPUL_2499 or SPUL_2454.
- H2O + oleoyl-CoA(4-) ⇌ H(+) + CoA + oleate in the intracellular. Oleoyl-CoA hydrolase (EC 3.1.2.-, 3.1.2.2, 3.1.2.20), encoded by SPUL_2499 or SPUL_2454.
- H2O + (2E,6Z,9Z,12Z,15Z,18Z,21Z)-Tetracosahepta-2,6,9,12,15,18,21-enoyl- CoA ⇌ (6Z,9Z,12Z,15Z,18Z,21Z)-3-Hydroxytetracosahexa-6,9,12,15,18,21- enoyl-CoA in the intracellular. R07935 (EC 4.2.1.-, 4.2.1.74), encoded by SPUL_0496 or SPUL_3449.

Subsystem: Biosynthesis of unsaturated fatty acids